Histidine metabolism in Loigolactobacillus coryniformis subsp. torquens DSM 20004 = KCTC 3535
Subsystem of 1423822.8 (Tjmoutinho/Lactobacillus), a genome-scale metabolic model of Loigolactobacillus coryniformis subsp. torquens DSM 20004 = KCTC 3535. It holds 13 reactions and 13 genes.
The model file names no subsystems; reactions are grouped by the subsystem or pathway that their identifiers have in BiGG, VMH, KEGG or MetaCyc, so a group may be only a fragment of its pathway.

- 2-Oxoglutarate + L-histidinol-phosphate <=> L-Glutamate + imidazole acetol-phosphate in the cytosol. 5-Amino-2-oxopentanoate:2-oxoglutarate aminotransferase (EC 2.6.1.9), encoded by 1423822_._8_._peg_._400.
- L-Glutamate + Formamide => H2O + N-Formimino-L-glutamate in the cytosol. N-Formimino-L-glutamate formiminohydrolase (EC 3.5.3.8), encoded by 1423822_._8_._peg_._1418.
- L-Glutamate + 5-Formiminotetrahydrofolate <=> Tetrahydrofolate + N-Formimino-L-glutamate in the cytosol. 5-Formiminotetrahydrofolate:L-glutamate N-formiminotransferase (EC 2.1.2.5), encoded by 1423822_._8_._peg_._1797.
- ATP + PRPP => PPi + H+ + Phosphoribosyl-ATP in the cytosol. 1-(5-phospho-D-ribosyl)-ATP:diphosphate phospho-alpha-D-ribosyl-transferase (EC 2.4.2.17), encoded by 1423822_._8_._peg_._391.
- H2O + Phosphoribosyl-ATP => PPi + 2 H+ + Phosphoribosyl-AMP in the cytosol. Phosphoribosyl-ATP pyrophosphohydrolase (EC 3.6.1.31), encoded by (1423822_._8_._peg_._398 or 1423822_._8_._peg_._399) and 1423822_._8_._peg_._398.
- H2O + Phosphoribosyl-AMP <=> phosphoribosylformiminoaicar-phosphate in the cytosol. 1-(5-phospho-D-ribosyl)-AMP 1,6-hydrolase (EC 3.5.4.19), encoded by (1423822_._8_._peg_._398 or 1423822_._8_._peg_._399) and 1423822_._8_._peg_._398.
- H+ + phosphoribosylformiminoaicar-phosphate <=> phosphoribulosylformimino-AICAR-phosphate in the cytosol. N-(5'-Phospho-D-ribosylformimino)-5-amino-1- (5''-phospho-D-ribosyl)-4-imidazolecarboxamide ketol-isomerase (EC 5.3.1.16), encoded by 1423822_._8_._peg_._396.
- L-Glutamine + phosphoribulosylformimino-AICAR-phosphate => L-Glutamate + 2 H+ + D-erythro-imidazol-glycerol-phosphate + AICAR in the cytosol. Imidazole-glycerol-3-phosphate synthase (EC 2.4.2.-, 4.1.3.-, 4.3.2.10), encoded by 1423822_._8_._peg_._397.
- D-erythro-imidazol-glycerol-phosphate => H2O + imidazole acetol-phosphate in the cytosol. D-erythro-1-(Imidazol-4-yl)glycerol 3-phosphate hydro-lyase (EC 4.2.1.19), encoded by 1423822_._8_._peg_._394 or 1423822_._8_._peg_._792.
- NAD + L-Histidinol <=> NADH + H+ + L-Histidinal in the cytosol. L-Histidinol:NAD+ oxidoreductase (EC 1.1.1.23), encoded by 1423822_._8_._peg_._393 or 1423822_._8_._peg_._393.
- H2O + NAD + L-Histidinal => NADH + 2 H+ + L-Histidine in the cytosol. L-Histidinal:NAD+ oxidoreductase (EC 1.1.1.23), encoded by 1423822_._8_._peg_._393 or 1423822_._8_._peg_._393.
- H2O + Anserine <=> beta-Alanine + 1-Methylhistidine in the cytosol. beta-Alanyl-N(pai)-methyl-L-histidine hydrolase (EC 3.4.13.20, 3.4.13.5), encoded by 1423822_._8_._peg_._2019.
- H2O + N-Formyl-L-aspartate <=> L-Aspartate + Formate in the cytosol. N-Formyl-L-aspartate amidohydrolase (EC 3.5.1.15, 3.5.1.8), encoded by 1423822_._8_._peg_._693.

Genes: 1423822_._8_._peg_._400, 1423822_._8_._peg_._391, 1423822_._8_._peg_._393, 1423822_._8_._peg_._398, 1423822_._8_._peg_._399, 1423822_._8_._peg_._2019, 1423822_._8_._peg_._396, 1423822_._8_._peg_._693, 1423822_._8_._peg_._397, 1423822_._8_._peg_._1418, 1423822_._8_._peg_._394, 1423822_._8_._peg_._792, 1423822_._8_._peg_._1797